A KEGG organism pathway
Organism: Rodentibacter haemolyticus (Prokaryotes > Bacteria > other Gammaproteobacteria > Rodentibacter)
The steps and any description are KEGG's general ones. This genome's genes are matched to them by orthology.
Only part of this genome's gene assignments is listed here.

[Reaction sequence 1]
(1) Pyruvate => (S)-2-Acetolactate. (S)-2-Acetolactate + CO2 <=> 2 Pyruvate (R00226, EC 2.2.1.6). Catalysed by acetolactate synthase I/II/III large subunit: IHV77_07220, IHV77_10615; acetolactate synthase I/III small subunit: ilvN (IHV77_10620); acetolactate synthase II small subunit: ilvM (IHV77_07215).
(2) (S)-2-Acetolactate <=> 3-Hydroxy-3-methyl-2-oxobutanoic acid (R05071, EC 1.1.1.86). Catalysed by ketol-acid reductoisomerase: ilvC (IHV77_07135).
(3) 3-Hydroxy-3-methyl-2-oxobutanoic acid => (R)-2,3-Dihydroxy-3-methylbutanoate. (R)-2,3-Dihydroxy-3-methylbutanoate + NADP+ <=> 3-Hydroxy-3-methyl-2-oxobutanoic acid + NADPH + H+ (R04440, EC 1.1.1.86). Catalysed by ketol-acid reductoisomerase: ilvC.
- Alternative to steps 2-3: (S)-2-Acetolactate => (R)-2,3-Dihydroxy-3-methylbutanoate. (R)-2,3-Dihydroxy-3-methylbutanoate + NADP+ <=> (S)-2-Acetolactate + NADPH + H+ (R04439, EC 1.1.1.86). Catalysed by ketol-acid reductoisomerase: ilvC.
(4) (R)-2,3-Dihydroxy-3-methylbutanoate => 3-Methyl-2-oxobutanoic acid. (R)-2,3-Dihydroxy-3-methylbutanoate <=> 3-Methyl-2-oxobutanoic acid + H2O (R04441, EC 4.2.1.9). Catalysed by dihydroxy-acid dehydratase: ilvD (IHV77_07210).
(5) 3-Methyl-2-oxobutanoic acid <=> L-Valine. L-Valine + 2-Oxoglutarate <=> 3-Methyl-2-oxobutanoic acid + L-Glutamate (R01214, EC 2.6.1.42). Catalysed by branched-chain amino acid aminotransferase: IHV77_02180.
(6) New starting compound: 2-Oxobutanoate => (S)-2-Aceto-2-hydroxybutanoate. Pyruvate + 2-Oxobutanoate <=> (S)-2-Aceto-2-hydroxybutanoate + CO2 (R08648, EC 2.2.1.6). Catalysed by acetolactate synthase I/II/III large subunit: IHV77_07220, IHV77_10615; acetolactate synthase I/III small subunit: ilvN; acetolactate synthase II small subunit: ilvM.
(7) (S)-2-Aceto-2-hydroxybutanoate <=> (R)-3-Hydroxy-3-methyl-2-oxopentanoate (R05069, EC 1.1.1.86). Catalysed by ketol-acid reductoisomerase: ilvC.
(8) (R)-3-Hydroxy-3-methyl-2-oxopentanoate => (R)-2,3-Dihydroxy-3-methylpentanoate. (R)-2,3-Dihydroxy-3-methylpentanoate + NADP+ <=> (R)-3-Hydroxy-3-methyl-2-oxopentanoate + NADPH + H+ (R05068, EC 1.1.1.86). Catalysed by ketol-acid reductoisomerase: ilvC.
(9) (R)-2,3-Dihydroxy-3-methylpentanoate => (S)-3-Methyl-2-oxopentanoic acid. (R)-2,3-Dihydroxy-3-methylpentanoate <=> (S)-3-Methyl-2-oxopentanoic acid + H2O (R05070, EC 4.2.1.9). Catalysed by dihydroxy-acid dehydratase: ilvD.
(10) (S)-3-Methyl-2-oxopentanoic acid <=> L-Isoleucine. L-Isoleucine + 2-Oxoglutarate <=> (S)-3-Methyl-2-oxopentanoic acid + L-Glutamate (R02199, EC 2.6.1.42). Catalysed by branched-chain amino acid aminotransferase: IHV77_02180.

[Reaction sequence 2 (genes listed for only part of it)]
(1) L-Aspartate => 4-Phospho-L-aspartate. ATP + L-Aspartate <=> ADP + 4-Phospho-L-aspartate (R00480, EC 2.7.2.4). Catalysed by aspartate kinase: lysC (IHV77_10845); bifunctional aspartokinase / homoserine dehydrogenase 1: thrA (IHV77_02940).
(2) 4-Phospho-L-aspartate => L-Aspartate 4-semialdehyde. L-Aspartate 4-semialdehyde + Orthophosphate + NADP+ <=> 4-Phospho-L-aspartate + NADPH + H+ (R02291, EC 1.2.1.11). Catalysed by aspartate-semialdehyde dehydrogenase: asd (IHV77_07275).
(3) L-Aspartate 4-semialdehyde => L-Homoserine. L-Homoserine + NAD+ <=> L-Aspartate 4-semialdehyde + NADH + H+ (R01773, EC 1.1.1.3). Catalysed by bifunctional aspartokinase / homoserine dehydrogenase 1: thrA. Alternatively: L-Homoserine + NADP+ <=> L-Aspartate 4-semialdehyde + NADPH + H+ (R01775, EC 1.1.1.3). Catalysed by bifunctional aspartokinase / homoserine dehydrogenase 1: thrA.
(4) L-Homoserine => O-Succinyl-L-homoserine. Succinyl-CoA + L-Homoserine <=> CoA + O-Succinyl-L-homoserine (R01777, EC 2.3.1.46). Catalysed by homoserine O-acetyltransferase/O-succinyltransferase: IHV77_10855.
(5) O-Succinyl-L-homoserine => L-Cystathionine. O-Succinyl-L-homoserine + L-Cysteine <=> L-Cystathionine + Succinate (R03260, EC 2.5.1.48). Catalysed by cystathionine gamma-synthase: IHV77_01825.
(6) From the product of step 3: L-Homoserine => O-Phospho-L-homoserine. ATP + L-Homoserine <=> ADP + O-Phospho-L-homoserine (R01771, EC 2.7.1.39). Catalysed by homoserine kinase: thrB (IHV77_02935).
(7) O-Phospho-L-homoserine => L-Cystathionine. Reaction R13363.
(8) L-Cystathionine => L-Homocysteine. L-Cystathionine + H2O <=> L-Homocysteine + Ammonia + Pyruvate (R01286, EC 4.4.1.13). Catalysed by cysteine-S-conjugate beta-lyase: metC (IHV77_01430).
(9) L-Homocysteine => L-Methionine. 5-Methyltetrahydrofolate + L-Homocysteine <=> Tetrahydrofolate + L-Methionine (R00946, EC 2.1.1.13). Catalysed by 5-methyltetrahydrofolate--homocysteine methyltransferase: metH (IHV77_04705). Alternatively: 5-Methyltetrahydropteroyltri-L-glutamate + L-Homocysteine <=> Tetrahydropteroyltri-L-glutamate + L-Methionine (R04405, EC 2.1.1.14). Catalysed by 5-methyltetrahydropteroyltriglutamate--homocysteine methyltransferase: metE (IHV77_11335).

[Reaction sequence 3]
(1) 5-Phospho-alpha-D-ribose 1-diphosphate => 1-(5-Phospho-D-ribosyl)-ATP. 1-(5-Phospho-D-ribosyl)-ATP + Diphosphate <=> ATP + 5-Phospho-alpha-D-ribose 1-diphosphate (R01071, EC 2.4.2.17). Catalysed by ATP phosphoribosyltransferase: hisG (IHV77_01210).
(2) 1-(5-Phospho-D-ribosyl)-ATP => Phosphoribosyl-AMP. 1-(5-Phospho-D-ribosyl)-ATP + H2O <=> Phosphoribosyl-AMP + Diphosphate (R04035, EC 3.6.1.31). Catalysed by phosphoribosyl-AMP cyclohydrolase / phosphoribosyl-ATP pyrophosphohydrolase: IHV77_01130.
(3) Phosphoribosyl-AMP => 5-(5-Phospho-D-ribosylaminoformimino)-1-(5-phosphoribosyl)-imidazole-4-carboxamide. Phosphoribosyl-AMP + H2O <=> 5-(5-Phospho-D-ribosylaminoformimino)-1-(5-phosphoribosyl)-imidazole-4-carboxamide (R04037, EC 3.5.4.19). Catalysed by phosphoribosyl-AMP cyclohydrolase / phosphoribosyl-ATP pyrophosphohydrolase: IHV77_01130.
(4) 5-(5-Phospho-D-ribosylaminoformimino)-1-(5-phosphoribosyl)-imidazole-4-carboxamide <=> N-(5'-Phospho-D-1'-ribulosylformimino)-5-amino-1-(5''-phospho-D-ribosyl)-4-imidazolecarboxamide (R04640, EC 5.3.1.16). Catalysed by phosphoribosylformimino-5-aminoimidazole carboxamide ribotide isomerase: hisA (IHV77_01155).
(5) N-(5'-Phospho-D-1'-ribulosylformimino)-5-amino-1-(5''-phospho-D-ribosyl)-4-imidazolecarboxamide => D-erythro-1-(Imidazol-4-yl)glycerol 3-phosphate. N-(5'-Phospho-D-1'-ribulosylformimino)-5-amino-1-(5''-phospho-D-ribosyl)-4-imidazolecarboxamide + L-Glutamine <=> D-erythro-1-(Imidazol-4-yl)glycerol 3-phosphate + 1-(5'-Phosphoribosyl)-5-amino-4-imidazolecarboxamide + L-Glutamate (R04558, EC 4.3.2.10). Catalysed by imidazole glycerol-phosphate synthase subunit HisF: hisF (IHV77_01150); imidazole glycerol-phosphate synthase subunit HisH: hisH (IHV77_01175).
(6) D-erythro-1-(Imidazol-4-yl)glycerol 3-phosphate => 3-(Imidazol-4-yl)-2-oxopropyl phosphate. D-erythro-1-(Imidazol-4-yl)glycerol 3-phosphate <=> 3-(Imidazol-4-yl)-2-oxopropyl phosphate + H2O (R03457, EC 4.2.1.19). Catalysed by imidazoleglycerol-phosphate dehydratase / histidinol-phosphatase: hisB (IHV77_01185).
(7) 3-(Imidazol-4-yl)-2-oxopropyl phosphate => L-Histidinol phosphate. L-Histidinol phosphate + 2-Oxoglutarate <=> 3-(Imidazol-4-yl)-2-oxopropyl phosphate + L-Glutamate (R03243, EC 2.6.1.9). Catalysed by histidinol-phosphate aminotransferase: hisC (IHV77_01195), IHV77_10875.
(8) L-Histidinol phosphate => L-Histidinol. L-Histidinol phosphate + H2O <=> L-Histidinol + Orthophosphate (R03013, EC 3.1.3.15). Catalysed by imidazoleglycerol-phosphate dehydratase / histidinol-phosphatase: hisB.
(9) L-Histidinol => L-Histidinal. L-Histidinol + NAD+ <=> L-Histidinal + NADH + H+ (R03012, EC 1.1.1.23). Catalysed by histidinol dehydrogenase: hisD (IHV77_01205).
(10) L-Histidinal => L-Histidine. L-Histidinal + H2O + NAD+ <=> L-Histidine + NADH + H+ (R01163, EC 1.1.1.23). Catalysed by histidinol dehydrogenase: hisD.

[Reaction sequence 4]
(1) Phosphoenolpyruvate + D-Erythrose 4-phosphate => 2-Dehydro-3-deoxy-D-arabino-heptonate 7-phosphate. Phosphoenolpyruvate + D-Erythrose 4-phosphate + H2O <=> 2-Dehydro-3-deoxy-D-arabino-heptonate 7-phosphate + Orthophosphate (R01826, EC 2.5.1.54). Catalysed by 3-deoxy-7-phosphoheptulonate synthase: aroG (IHV77_00475).
(2) 2-Dehydro-3-deoxy-D-arabino-heptonate 7-phosphate => 3-Dehydroquinate. 2-Dehydro-3-deoxy-D-arabino-heptonate 7-phosphate <=> 3-Dehydroquinate + Orthophosphate (R03083, EC 4.2.3.4). Catalysed by 3-dehydroquinate synthase: aroB (IHV77_08455).
(3) 3-Dehydroquinate => 3-Dehydroshikimate. 3-Dehydroquinate <=> 3-Dehydroshikimate + H2O (R03084, EC 4.2.1.10). Catalysed by 3-dehydroquinate dehydratase II: aroQ (IHV77_08670).
(4) 3-Dehydroshikimate => Shikimate. Shikimate + NADP+ <=> 3-Dehydroshikimate + NADPH + H+ (R02413, EC 1.1.1.25). Catalysed by shikimate dehydrogenase: aroE (IHV77_07100).
(5) Shikimate => Shikimate 3-phosphate. ATP + Shikimate <=> ADP + Shikimate 3-phosphate (R02412, EC 2.7.1.71). Catalysed by shikimate kinase: aroK (IHV77_08460).
(6) Shikimate 3-phosphate => 5-O-(1-Carboxyvinyl)-3-phosphoshikimate. Phosphoenolpyruvate + Shikimate 3-phosphate <=> Orthophosphate + 5-O-(1-Carboxyvinyl)-3-phosphoshikimate (R03460, EC 2.5.1.19). Catalysed by 3-phosphoshikimate 1-carboxyvinyltransferase: aroA (IHV77_01345).
(7) 5-O-(1-Carboxyvinyl)-3-phosphoshikimate => Chorismate. 5-O-(1-Carboxyvinyl)-3-phosphoshikimate <=> Chorismate + Orthophosphate (R01714, EC 4.2.3.5). Catalysed by chorismate synthase: aroC (IHV77_03665).

[Reaction sequence 5]
(1) Chorismate => Anthranilate. Chorismate + Ammonia <=> Anthranilate + Pyruvate + H2O (R00985, EC 4.1.3.27). Catalysed by anthranilate synthase component I: trpE (IHV77_11710); anthranilate synthase component II: IHV77_11705. Alternatively: Chorismate + L-Glutamine <=> Anthranilate + Pyruvate + L-Glutamate (R00986, EC 4.1.3.27). Catalysed by anthranilate synthase component I: trpE; anthranilate synthase component II: IHV77_11705.
(2) Anthranilate => N-(5-Phospho-D-ribosyl)anthranilate. N-(5-Phospho-D-ribosyl)anthranilate + Diphosphate <=> Anthranilate + 5-Phospho-alpha-D-ribose 1-diphosphate (R01073, EC 2.4.2.18). Catalysed by anthranilate phosphoribosyltransferase: trpD (IHV77_11695).
(3) N-(5-Phospho-D-ribosyl)anthranilate <=> 1-(2-Carboxyphenylamino)-1-deoxy-D-ribulose 5-phosphate (R03509, EC 5.3.1.24). Catalysed by indole-3-glycerol phosphate synthase / phosphoribosylanthranilate isomerase: trpCF (IHV77_11690).
(4) 1-(2-Carboxyphenylamino)-1-deoxy-D-ribulose 5-phosphate => Indoleglycerol phosphate. 1-(2-Carboxyphenylamino)-1-deoxy-D-ribulose 5-phosphate <=> Indoleglycerol phosphate + CO2 + H2O (R03508, EC 4.1.1.48). Catalysed by indole-3-glycerol phosphate synthase / phosphoribosylanthranilate isomerase: trpCF.
(5) Indoleglycerol phosphate => L-Tryptophan. L-Serine + Indoleglycerol phosphate <=> L-Tryptophan + D-Glyceraldehyde 3-phosphate + H2O (R02722, EC 4.2.1.20). Catalysed by tryptophan synthase alpha chain: trpA (IHV77_11675); tryptophan synthase beta chain: trpB (IHV77_11680).

[Reaction sequence 6]
(1) Glycerone phosphate <=> D-Glyceraldehyde 3-phosphate. D-Glyceraldehyde 3-phosphate <=> Glycerone phosphate (R01015, EC 5.3.1.1). Catalysed by triosephosphate isomerase (TIM): tpiA (IHV77_07555).
(2) D-Glyceraldehyde 3-phosphate <=> 3-Phospho-D-glyceroyl phosphate. D-Glyceraldehyde 3-phosphate + Orthophosphate + NAD+ <=> 3-Phospho-D-glyceroyl phosphate + NADH + H+ (R01061, EC 1.2.1.12). Catalysed by glyceraldehyde 3-phosphate dehydrogenase (phosphorylating): gap (IHV77_03890).
(3) 3-Phospho-D-glyceroyl phosphate <=> 3-Phospho-D-glycerate. ATP + 3-Phospho-D-glycerate <=> ADP + 3-Phospho-D-glyceroyl phosphate (R01512, EC 2.7.2.3). Catalysed by phosphoglycerate kinase: pgk (IHV77_08595).
(4) 3-Phospho-D-glycerate <=> 2-Phospho-D-glycerate. 2-Phospho-D-glycerate <=> 3-Phospho-D-glycerate (R01518, EC 5.4.2.11). Catalysed by 2,3-bisphosphoglycerate-dependent phosphoglycerate mutase: IHV77_04390.
(5) 2-Phospho-D-glycerate <=> Phosphoenolpyruvate. 2-Phospho-D-glycerate <=> Phosphoenolpyruvate + H2O (R00658, EC 4.2.1.11). Catalysed by enolase 1/2/3: eno (IHV77_08555).
(6) Phosphoenolpyruvate => Pyruvate. ATP + Pyruvate <=> ADP + Phosphoenolpyruvate (R00200, EC 2.7.1.40). Catalysed by pyruvate kinase: pyk (IHV77_10765).

[Reaction sequence 7]
(1) D-Fructose 6-phosphate + D-Glyceraldehyde 3-phosphate <=> D-Erythrose 4-phosphate + D-Xylulose 5-phosphate (R01067, EC 2.2.1.1). Catalysed by transketolase: tkt (IHV77_08495).
(2) D-Erythrose 4-phosphate + D-Fructose 6-phosphate <=> Sedoheptulose 7-phosphate + D-Glyceraldehyde 3-phosphate. Sedoheptulose 7-phosphate + D-Glyceraldehyde 3-phosphate <=> D-Erythrose 4-phosphate + D-Fructose 6-phosphate (R08575, EC 2.2.1.2). Catalysed by transaldolase: tal (IHV77_07000).
(3) Sedoheptulose 7-phosphate + D-Glyceraldehyde 3-phosphate <=> D-Ribose 5-phosphate + D-Xylulose 5-phosphate (R01641, EC 2.2.1.1). Catalysed by transketolase: tkt.
(4) D-Xylulose 5-phosphate <=> D-Ribulose 5-phosphate. D-Ribulose 5-phosphate <=> D-Xylulose 5-phosphate (R01529, EC 5.1.3.1). Catalysed by ribulose-phosphate 3-epimerase: rpe (IHV77_06790).
(5) D-Ribulose 5-phosphate <=> D-Ribose 5-phosphate. D-Ribose 5-phosphate <=> D-Ribulose 5-phosphate (R01056, EC 5.3.1.6). Catalysed by ribose 5-phosphate isomerase A: rpiA (IHV77_06815).

[Reaction sequence 8]
(1) 3-Phospho-D-glycerate <=> 3-Phosphonooxypyruvate. 3-Phospho-D-glycerate + NAD+ <=> 3-Phosphonooxypyruvate + NADH + H+ (R01513, EC 1.1.1.95). Catalysed by D-3-phosphoglycerate dehydrogenase / 2-oxoglutarate reductase: serA (IHV77_06820).
(2) 3-Phosphonooxypyruvate <=> O-Phospho-L-serine. O-Phospho-L-serine + 2-Oxoglutarate <=> 3-Phosphonooxypyruvate + L-Glutamate (R04173, EC 2.6.1.52). Catalysed by phosphoserine aminotransferase: serC (IHV77_10880).
(3) O-Phospho-L-serine => L-Serine. O-Phospho-L-serine + H2O <=> L-Serine + Orthophosphate (R00582, EC 3.1.3.3). Catalysed by phosphoserine phosphatase: serB (IHV77_08505).

[Reaction sequence 9]
(1) L-Glutamate => L-Glutamyl 5-phosphate. ATP + L-Glutamate <=> ADP + L-Glutamyl 5-phosphate (R00239, EC 2.7.2.11). Catalysed by glutamate 5-kinase: proB (IHV77_07545).
(2) L-Glutamyl 5-phosphate => L-Glutamate 5-semialdehyde. L-Glutamate 5-semialdehyde + Orthophosphate + NADP+ <=> L-Glutamyl 5-phosphate + NADPH + H+ (R03313, EC 1.2.1.41). Catalysed by glutamate-5-semialdehyde dehydrogenase: proA (IHV77_03190).
(3) L-Glutamate 5-semialdehyde => (S)-1-Pyrroline-5-carboxylate. L-Glutamate 5-semialdehyde <=> (S)-1-Pyrroline-5-carboxylate + H2O (R03314). Non-enzymatic.
(4) (S)-1-Pyrroline-5-carboxylate => L-Proline. L-Proline + NADP+ <=> (S)-1-Pyrroline-5-carboxylate + NADPH + H+ (R01251, EC 1.5.1.2). Catalysed by pyrroline-5-carboxylate reductase: IHV77_04280.

[Reaction sequence 10]
(1) Carbamoyl phosphate + L-Ornithine => L-Citrulline. Carbamoyl phosphate + L-Ornithine <=> Orthophosphate + L-Citrulline (R01398, EC 2.1.3.3). Catalysed by ornithine carbamoyltransferase: IHV77_03305.
(2) L-Citrulline + L-Aspartate => N-(L-Arginino)succinate. ATP + L-Citrulline + L-Aspartate <=> AMP + Diphosphate + N-(L-Arginino)succinate (R01954, EC 6.3.4.5). Catalysed by argininosuccinate synthase: argG (IHV77_09420).
(3) N-(L-Arginino)succinate => L-Arginine + Fumarate. N-(L-Arginino)succinate <=> Fumarate + L-Arginine (R01086, EC 4.3.2.1). Catalysed by argininosuccinate lyase: argH (IHV77_09130).

[Reaction sequence 11]
(1) L-Serine => O-Acetyl-L-serine. L-Serine + Acetyl-CoA <=> O-Acetyl-L-serine + CoA (R00586, EC 2.3.1.30). Catalysed by serine O-acetyltransferase: cysE (IHV77_07170).
(2) O-Acetyl-L-serine + Hydrogen sulfide => L-Cysteine. O-Acetyl-L-serine + Hydrogen sulfide <=> L-Cysteine + Acetate (R00897, EC 2.5.1.47). Catalysed by cysteine synthase: cysK (IHV77_05645).

[Reaction sequence 12 (genes listed for only part of it)]
(1) L-Aspartate => 4-Phospho-L-aspartate. Reaction R00480 (lysC, thrA), as in step 1 of reaction sequence 2.
(2) 4-Phospho-L-aspartate => L-Aspartate 4-semialdehyde. Reaction R02291 (asd), as in step 2 of reaction sequence 2.
(3) L-Aspartate 4-semialdehyde => (2S,4S)-4-Hydroxy-2,3,4,5-tetrahydrodipicolinate. L-Aspartate 4-semialdehyde + Pyruvate <=> (2S,4S)-4-Hydroxy-2,3,4,5-tetrahydrodipicolinate + H2O (R10147, EC 4.3.3.7). Catalysed by 4-hydroxy-tetrahydrodipicolinate synthase: dapA (IHV77_03490).
(4) (2S,4S)-4-Hydroxy-2,3,4,5-tetrahydrodipicolinate => 2,3,4,5-Tetrahydrodipicolinate. 2,3,4,5-Tetrahydrodipicolinate + NAD+ + H2O <=> (2S,4S)-4-Hydroxy-2,3,4,5-tetrahydrodipicolinate + NADH + H+ (R04198, EC 1.17.1.8). Catalysed by 4-hydroxy-tetrahydrodipicolinate reductase: dapB (IHV77_00365). Alternatively: 2,3,4,5-Tetrahydrodipicolinate + NADP+ + H2O <=> (2S,4S)-4-Hydroxy-2,3,4,5-tetrahydrodipicolinate + NADPH + H+ (R04199, EC 1.17.1.8). Catalysed by 4-hydroxy-tetrahydrodipicolinate reductase: dapB.
(5) 2,3,4,5-Tetrahydrodipicolinate => N-Succinyl-2-L-amino-6-oxoheptanedioate. Succinyl-CoA + 2,3,4,5-Tetrahydrodipicolinate + H2O <=> CoA + N-Succinyl-2-L-amino-6-oxoheptanedioate (R04365, EC 2.3.1.117). Catalysed by 2,3,4,5-tetrahydropyridine-2,6-dicarboxylate N-succinyltransferase: dapD (IHV77_11350).
(6) N-Succinyl-2-L-amino-6-oxoheptanedioate => N-Succinyl-LL-2,6-diaminoheptanedioate. Reaction R04475.
(7) N-Succinyl-LL-2,6-diaminoheptanedioate => LL-2,6-Diaminoheptanedioate. N-Succinyl-LL-2,6-diaminoheptanedioate + H2O <=> Succinate + LL-2,6-Diaminoheptanedioate (R02734, EC 3.5.1.18). Catalysed by succinyl-diaminopimelate desuccinylase: dapE (IHV77_10340).
(8) LL-2,6-Diaminoheptanedioate <=> meso-2,6-Diaminoheptanedioate (R02735, EC 5.1.1.7). Catalysed by diaminopimelate epimerase: dapF (IHV77_08480).
(9) meso-2,6-Diaminoheptanedioate => L-Lysine. meso-2,6-Diaminoheptanedioate <=> L-Lysine + CO2 (R00451, EC 4.1.1.20). Catalysed by diaminopimelate decarboxylase: lysA (IHV77_06665).

[Reaction sequence 13]
(1) Chorismate <=> Prephenate (R01715, EC 5.4.99.5). Catalysed by chorismate mutase / prephenate dehydratase: IHV77_09675; chorismate mutase / prephenate dehydrogenase: tyrA (IHV77_11805).
(2) Prephenate => Phenylpyruvate. Prephenate <=> Phenylpyruvate + H2O + CO2 (R01373, EC 4.2.1.51). Catalysed by chorismate mutase / prephenate dehydratase: IHV77_09675.
(3) Phenylpyruvate => L-Phenylalanine. L-Phenylalanine + 2-Oxoglutarate <=> Phenylpyruvate + L-Glutamate (R00694, EC 2.6.1.1, 2.6.1.9). Catalysed by aspartate aminotransferase: IHV77_11300; histidinol-phosphate aminotransferase: hisC, IHV77_10875.

[Reaction sequence 14]
(1) Chorismate => Prephenate. Reaction R01715 (IHV77_09675, tyrA), as in step 1 of reaction sequence 13.
(2) Prephenate => 3-(4-Hydroxyphenyl)pyruvate. Prephenate + NAD+ <=> 3-(4-Hydroxyphenyl)pyruvate + CO2 + NADH + H+ (R01728, EC 1.3.1.12). Catalysed by chorismate mutase / prephenate dehydrogenase: tyrA.
(3) 3-(4-Hydroxyphenyl)pyruvate => L-Tyrosine. L-Tyrosine + 2-Oxoglutarate <=> 3-(4-Hydroxyphenyl)pyruvate + L-Glutamate (R00734, EC 2.6.1.1, 2.6.1.9). Catalysed by aspartate aminotransferase: IHV77_11300; histidinol-phosphate aminotransferase: hisC, IHV77_10875.

[Reaction sequence 15 (genes listed for only part of it)]
(1) Pyruvate => (R)-2-Methylmalate. Reaction R07399.
(2) (R)-2-Methylmalate => 2-Methylmaleate. (R)-2-Methylmalate <=> 2-Methylmaleate + H2O (R03896, EC 4.2.1.35). Catalysed by 3-isopropylmalate/(R)-2-methylmalate dehydratase large subunit: leuC (IHV77_07710); 3-isopropylmalate/(R)-2-methylmalate dehydratase small subunit: leuD (IHV77_07705).
(3) 2-Methylmaleate => D-erythro-3-Methylmalate. 2-Methylmaleate + H2O <=> D-erythro-3-Methylmalate (R03898, EC 4.2.1.35). Catalysed by 3-isopropylmalate/(R)-2-methylmalate dehydratase large subunit: leuC; 3-isopropylmalate/(R)-2-methylmalate dehydratase small subunit: leuD.
(4) D-erythro-3-Methylmalate => 2-Oxobutanoate. 2-Oxobutanoate + CO2 + NADH + H+ <=> D-erythro-3-Methylmalate + NAD+ (R00994, EC 1.1.1.85). Catalysed by 3-isopropylmalate dehydrogenase: leuB (IHV77_07715).

[Reaction sequence 16 (genes listed for only part of it)]
(1) L-Methionine => S-Adenosyl-L-methionine. Orthophosphate + Diphosphate + S-Adenosyl-L-methionine <=> ATP + L-Methionine + H2O (R00177, EC 2.5.1.6). Catalysed by S-adenosylmethionine synthetase: metK (IHV77_10285).
(2) S-Adenosyl-L-methionine => S-Adenosyl-L-homocysteine. Reaction R10404.
(3) S-Adenosyl-L-homocysteine => S-Ribosyl-L-homocysteine. S-Adenosyl-L-homocysteine + H2O <=> S-Ribosyl-L-homocysteine + Adenine (R00194, EC 3.2.2.9). Catalysed by adenosylhomocysteine nucleosidase: IHV77_10655.
(4) S-Ribosyl-L-homocysteine => L-Homocysteine. S-Ribosyl-L-homocysteine <=> (S)-4,5-Dihydroxypentane-2,3-dione + L-Homocysteine (R01291, EC 4.4.1.21). Catalysed by S-ribosylhomocysteine lyase: luxS (IHV77_06395).
(5) L-Homocysteine => L-Cystathionine. Reaction R10305.
(6) L-Cystathionine => L-Cysteine. Reaction R01001.

[Reaction sequence 17 (genes listed for only part of it)]
(1) D-Ribulose 5-phosphate + Formaldehyde <=> D-arabino-Hex-3-ulose 6-phosphate. Reaction R05338.
(2) D-arabino-Hex-3-ulose 6-phosphate <=> D-Fructose 6-phosphate. Reaction R05339.
(3) D-Fructose 6-phosphate <=> D-Fructose 1,6-bisphosphate. ATP + D-Fructose 6-phosphate <=> ADP + D-Fructose 1,6-bisphosphate (R00756, EC 2.7.1.11). Catalysed by 6-phosphofructokinase 1: pfkA (IHV77_07750).
(4) D-Fructose 1,6-bisphosphate <=> D-Glyceraldehyde 3-phosphate. D-Fructose 1,6-bisphosphate <=> Glycerone phosphate + D-Glyceraldehyde 3-phosphate (R01068, EC 4.1.2.13). Catalysed by fructose-bisphosphate aldolase, class II: fbaA (IHV77_08600).

[Further reactions]
- L-Threonine => 2-Oxobutanoate. L-Threonine <=> 2-Oxobutanoate + Ammonia (R00996, EC 4.3.1.19). Catalysed by threonine dehydratase: ilvA (IHV77_07205).
- O-Phospho-L-homoserine => L-Threonine. O-Phospho-L-homoserine + H2O <=> L-Threonine + Orthophosphate (R01466, EC 4.2.3.1). Catalysed by threonine synthase: thrC (IHV77_02930).
- Citrate <=> Isocitrate (R01324, EC 4.2.1.3). Catalysed by aconitate hydratase 2 / 2-methylisocitrate dehydratase: acnB (IHV77_08625).
- L-Arogenate => L-Phenylalanine. L-Arogenate <=> L-Phenylalanine + H2O + CO2 (R00691, EC 4.2.1.51). Catalysed by chorismate mutase / prephenate dehydratase: IHV77_09675.
- D-Ribose 5-phosphate => 5-Phospho-alpha-D-ribose 1-diphosphate. ATP + D-Ribose 5-phosphate <=> AMP + 5-Phospho-alpha-D-ribose 1-diphosphate (R01049, EC 2.7.6.1). Catalysed by ribose-phosphate pyrophosphokinase: IHV77_00835.
- 3-Methyl-2-oxobutanoic acid => alpha-Isopropylmalate. alpha-Isopropylmalate + CoA <=> Acetyl-CoA + 3-Methyl-2-oxobutanoic acid + H2O (R01213, EC 2.3.3.13). Catalysed by 2-isopropylmalate synthase: leuA (IHV77_07720).
- alpha-Isopropylmalate => (2R,3S)-3-Isopropylmalate. (2R,3S)-3-Isopropylmalate <=> alpha-Isopropylmalate (R10170, EC 4.2.1.33). Catalysed by 3-isopropylmalate/(R)-2-methylmalate dehydratase large subunit: leuC; 3-isopropylmalate/(R)-2-methylmalate dehydratase small subunit: leuD.
- (2R,3S)-3-Isopropylmalate => 4-Methyl-2-oxopentanoate. (2R,3S)-3-Isopropylmalate + NAD+ <=> 4-Methyl-2-oxopentanoate + CO2 + NADH + H+ (R10052, EC 1.1.1.85). Catalysed by 3-isopropylmalate dehydrogenase: leuB.
- L-Aspartate <=> Oxaloacetate. L-Aspartate + 2-Oxoglutarate <=> Oxaloacetate + L-Glutamate (R00355, EC 2.6.1.1). Catalysed by aspartate aminotransferase: IHV77_11300.
- L-Aspartate => L-Asparagine. ATP + L-Aspartate + Ammonia <=> AMP + Diphosphate + L-Asparagine (R00483, EC 6.3.1.1). Catalysed by aspartate--ammonia ligase: IHV77_06825.
- L-Glutamate => L-Glutamine. ATP + L-Glutamate + Ammonia <=> ADP + Orthophosphate + L-Glutamine (R00253, EC 6.3.1.2). Catalysed by glutamine synthetase: glnA (IHV77_03435).
- Glycine <=> L-Serine. 5,10-Methylenetetrahydrofolate + Glycine + H2O <=> Tetrahydrofolate + L-Serine (R00945, EC 2.1.2.1). Catalysed by glycine hydroxymethyltransferase: IHV77_05410.
- L-Serine => Pyruvate. L-Serine <=> Pyruvate + Ammonia (R00220, EC 4.3.1.17, 4.3.1.19). Catalysed by L-serine dehydratase: IHV77_03310; threonine dehydratase: ilvA.
- L-Ornithine => L-Proline. L-Ornithine <=> L-Proline + Ammonia (R00671, EC 4.3.1.12). Catalysed by ornithine cyclodeaminase: IHV77_05160.
- 2-Oxoglutarate <=> L-Glutamate. L-Alanine + 2-Oxoglutarate <=> Pyruvate + L-Glutamate (R00258, EC 2.6.1.2). Catalysed by alanine-synthesizing transaminase: IHV77_03445.
- (S)-1-Pyrroline-5-carboxylate => L-Proline. L-Proline + NAD+ <=> (S)-1-Pyrroline-5-carboxylate + NADH + H+ (R01248, EC 1.5.1.2). Catalysed by pyrroline-5-carboxylate reductase: IHV77_04280.
- O-Phospho-L-serine => L-Cysteine. O-Phospho-L-serine + Hydrogen sulfide <=> L-Cysteine + Orthophosphate (R07274, EC 2.5.1.47). Catalysed by cysteine synthase: cysK.
- L-Histidinol => L-Histidine. L-Histidinol + 2 NAD+ + H2O <=> L-Histidine + 2 NADH + 2 H+ (R01158, EC 1.1.1.23). Catalysed by histidinol dehydrogenase: hisD.
- L-Leucine <=> 4-Methyl-2-oxopentanoate. L-Leucine + 2-Oxoglutarate <=> 4-Methyl-2-oxopentanoate + L-Glutamate (R01090, EC 2.6.1.42). Catalysed by branched-chain amino acid aminotransferase: IHV77_02180.

This pathway is Biosynthesis of amino acids - Rodentibacter haemolyticus.
KEGG pathway rhae01230
Class: Pathway map

[Modules complete in this genome]
- Valine/isoleucine biosynthesis, pyruvate => valine / 2-oxobutanoate => isoleucine (M00019)
- Serine biosynthesis, glycerate-3P => serine (M00020)
- Cysteine biosynthesis, serine => cysteine (M00021)
- Shikimate pathway, phosphoenolpyruvate + erythrose-4P => chorismate (M00022)
- Tryptophan biosynthesis, chorismate => tryptophan (M00023)
- Histidine biosynthesis, PRPP => histidine (M00026)
- Glycolysis, core module involving three-carbon compounds (M00002)
- PRPP biosynthesis, ribose-5P => PRPP (M00005)
- Pentose phosphate pathway, non-oxidative phase, fructose-6P => ribose-5P (M00007)
- Proline biosynthesis, glutamate => proline (M00015)
- Methionine biosynthesis, aspartate => homoserine => methionine (M00017)
- Threonine biosynthesis, aspartate => homoserine => threonine (M00018)
- Isoleucine biosynthesis, threonine => 2-oxobutanoate => isoleucine (M00570)
- Leucine biosynthesis, 2-oxoisovalerate => 2-oxoisocaproate (M00432)
- Arginine biosynthesis, ornithine => arginine (M00844)
